Ligilactobacillus_salivarius_MAG_01_testmultiplegenomes (TheMEMOLab/SalmonMicrobialGenomeAtlas_SMGA): Galactose metabolism
Organism: Ligilactobacillus salivarius
13 reactions and 12 genes.
The model file names no subsystems; reactions are grouped by the subsystem or pathway that their identifiers have in BiGG, VMH, KEGG or MetaCyc, so a group may be only a fragment of its pathway.

1. UDP glucose 4 epimerase (R_rxn00214), EC 5.1.3.2
   UDPglucose <-> UDPgalactose  (cytosol)
   Genes: Ligilactobacillus_salivarius_MAG_01__testmultiplegenomes.RAST.CDS.1265 or Ligilactobacillus_salivarius_MAG_01__testmultiplegenomes.RAST.CDS.363 or Ligilactobacillus_salivarius_MAG_01__testmultiplegenomes.RAST.CDS.354

2. UDP D galactopyranose furanomutase (R_rxn00358), EC 5.4.99.9
   UDPgalactose <-> UDP-D-galacto-1,4-furanose  (cytosol)
   Genes: Ligilactobacillus_salivarius_MAG_01__testmultiplegenomes.RAST.CDS.904 or Ligilactobacillus_salivarius_MAG_01__testmultiplegenomes.RAST.CDS.917

3. UDP glucose alpha D galactose 1 phosphate uridylyltransferase (R_rxn00701), EC 2.7.7.12
   UDPglucose + Alpha-D-Galactose 1-phosphate <-> D-Glucose 1-phosphate + UDPgalactose  (cytosol)
   Genes: Ligilactobacillus_salivarius_MAG_01__testmultiplegenomes.RAST.CDS.1266

4. ATP D tagatose 6 phosphate 1 phosphotransferase (R_rxn02314), EC 2.7.1.11, 2.7.1.144, 2.7.1.56
   ATP + D-Tagatose 6-phosphate <-> H+ + ADP + D-Tagatose 1,6-biphosphate  (cytosol)
   Genes: Ligilactobacillus_salivarius_MAG_01__testmultiplegenomes.RAST.CDS.1722

5. R03634 (R_rxn02596), EC 3.2.1.22
   H2O + Stachyose -> D-Galactose + Raffinose  (cytosol)
   Genes: Ligilactobacillus_salivarius_MAG_01__testmultiplegenomes.RAST.CDS.1267

6. ATP D galactose 1 phosphotransferase (R_rxn00808), EC 2.7.1.6
   ATP + D-Galactose -> H+ + ADP + Alpha-D-Galactose 1-phosphate  (cytosol)
   Genes: Ligilactobacillus_salivarius_MAG_01__testmultiplegenomes.RAST.CDS.1264

7. UTP alpha D galactose 1 phosphate uridylyltransferase (R_rxn00355), EC 2.7.7.10
   UTP + Alpha-D-Galactose 1-phosphate -> Diphosphate + UDPgalactose  (cytosol)
   Genes: Ligilactobacillus_salivarius_MAG_01__testmultiplegenomes.RAST.CDS.1266

8. melibiose galactohydrolase (R_rxn00817), EC 3.2.1.22
   H2O + Melibiose <-> D-Glucose + D-Galactose  (cytosol)
   Genes: Ligilactobacillus_salivarius_MAG_01__testmultiplegenomes.RAST.CDS.1267

9. Raffinose galactohydrolase (R_rxn00818), EC 3.2.1.22
   H2O + Raffinose -> Sucrose + D-Galactose  (cytosol)
   Genes: Ligilactobacillus_salivarius_MAG_01__testmultiplegenomes.RAST.CDS.1267

10. sucrose glucohydrolase (R_rxn00575), EC 3.2.1.10, 3.2.1.20, 3.2.1.48
   H2O + Sucrose -> D-Glucose + D-Fructose  (cytosol)
   Genes: Ligilactobacillus_salivarius_MAG_01__testmultiplegenomes.RAST.CDS.667

11. N acetyl D galactosamine 6 phosphate amidohydrolase (R_rxn03504), EC 3.5.1.25
   H2O + N Acetyl D galactosamine 6 phosphate C8H16NO9P <-> Acetate + D Galactosamine 6 phosphate C6H14NO8P  (cytosol)
   Genes: Ligilactobacillus_salivarius_MAG_01__testmultiplegenomes.RAST.CDS.330

12. R05549 (R_rxn03838), EC 3.2.1.22
   H2O + Mannotriose (beta-1,4) -> D-Galactose + Melibiose  (cytosol)
   Genes: Ligilactobacillus_salivarius_MAG_01__testmultiplegenomes.RAST.CDS.1267

13. Protein Npai phosphohistidine sugar Npai phosphotransferase (R_rxn06934), EC 2.7.1.69
   nprsphis + Galactitol <-> Galactitol 1-phosphate + phis  (cytosol)
   Genes: Ligilactobacillus_salivarius_MAG_01__testmultiplegenomes.RAST.CDS.479

Genes: Ligilactobacillus_salivarius_MAG_01__testmultiplegenomes.RAST.CDS.1265, Ligilactobacillus_salivarius_MAG_01__testmultiplegenomes.RAST.CDS.363, Ligilactobacillus_salivarius_MAG_01__testmultiplegenomes.RAST.CDS.354, Ligilactobacillus_salivarius_MAG_01__testmultiplegenomes.RAST.CDS.1266, Ligilactobacillus_salivarius_MAG_01__testmultiplegenomes.RAST.CDS.904, Ligilactobacillus_salivarius_MAG_01__testmultiplegenomes.RAST.CDS.917, Ligilactobacillus_salivarius_MAG_01__testmultiplegenomes.RAST.CDS.667, Ligilactobacillus_salivarius_MAG_01__testmultiplegenomes.RAST.CDS.1264, Ligilactobacillus_salivarius_MAG_01__testmultiplegenomes.RAST.CDS.1267, Ligilactobacillus_salivarius_MAG_01__testmultiplegenomes.RAST.CDS.1722, Ligilactobacillus_salivarius_MAG_01__testmultiplegenomes.RAST.CDS.330, Ligilactobacillus_salivarius_MAG_01__testmultiplegenomes.RAST.CDS.479